One subsystem of AGORA2 Clostridioides difficile 6503, a genome-scale metabolic model of Clostridioides difficile 6503, version 2.01: 200 reactions and 216 genes (part 2 of 2).

- L-isoleucine [extracellular space] + Sodium [extracellular space] => L-isoleucine [cytosol] + Sodium [cytosol]. Transport of L-Isoleucine  via Sodium Symport, encoded by 691160.5.1144_27.peg or 691160.5.1145_27.peg or 691160.5.1264_27.peg or 691160.5.950_27.peg.
- H+ [extracellular space] + Indole-3-propionate [extracellular space] <=> H+ [cytosol] + Indole-3-propionate [cytosol]. Indole-3-propionate transport via proton symport reversible, no gene assigned.
- ATP [cytosol] + H2O [cytosol] + Isethionic acid [extracellular space] => ADP [cytosol] + H+ [cytosol] + Isethionic acid [cytosol] + phosphate [cytosol]. isethionate transport via ABC system, encoded by (CDF6503_RS0109810 or CDF6503_RS0113455) and (CDF6503_RS0113450 or CDF6503_RS0109815 or CDF6503_RS0107040) and (CDF6503_RS0109820 or CDF6503_RS0113445).
- H+ [extracellular space] + Isobutyrate, 2-Methylpropanoate [extracellular space] <=> H+ [cytosol] + Isobutyrate, 2-Methylpropanoate [cytosol]. Isobutyrate transport via proton symport, no gene assigned.
- H+ [extracellular space] + Isocaproate [extracellular space] <=> H+ [cytosol] + Isocaproate [cytosol]. Isocaproate transport via proton symport, no gene assigned.
- H+ [extracellular space] + Isovalerate, 3-Methylbutanoate [extracellular space] <=> H+ [cytosol] + Isovalerate, 3-Methylbutanoate [cytosol]. Isovalerate transport via proton symport, no gene assigned.
- lithocholate [cytosol] + H+ [cytosol] <=> lithocholate [extracellular space] + H+ [extracellular space]. Lithocholate exporter, encoded by 691160.5.93.peg.
- H+ [extracellular space] + Lactose [extracellular space] <=> H+ [cytosol] + Lactose [cytosol]. Lactose transport via proton symport, encoded by CDF6503_RS0117725.
- L-cysteate(1-) [extracellular space] + ATP [cytosol] + H2O [cytosol] => L-cysteate(1-) [cytosol] + ADP [cytosol] + H+ [cytosol] + phosphate [cytosol]. L-cysteate transport via ABC system, encoded by (CDF6503_RS0109810 or CDF6503_RS0113455) and (CDF6503_RS0109820 or CDF6503_RS0113445) and (CDF6503_RS0113450 or CDF6503_RS0109815 or CDF6503_RS0107040).
- H+ [extracellular space] + L-leucine [extracellular space] <=> H+ [cytosol] + L-leucine [cytosol]. L-leucine reversible transport via proton symport, encoded by CDF6503_RS0105530 or CDF6503_RS0104610 or CDF6503_RS0106110 or CDF6503_RS0105525.
- L-leucine [extracellular space] + Sodium [extracellular space] => L-leucine [cytosol] + Sodium [cytosol]. Transport of L-Leucine via Sodium Symport, encoded by 691160.5.1144_27.peg or 691160.5.1145_27.peg or 691160.5.1264_27.peg or 691160.5.950_27.peg.
- H+ [extracellular space] + L-lysine [extracellular space] <=> H+ [cytosol] + L-lysine [cytosol]. L-lysine reversible transport via proton symport, no gene assigned.
- H+ [extracellular space] + L-lactate [extracellular space] <=> H+ [cytosol] + L-lactate [cytosol]. L-Lactate Reversible Transport via Proton Symport, no gene assigned.
- ATP [cytosol] + H2O [cytosol] + Maltohexaose [extracellular space] => ADP [cytosol] + H+ [cytosol] + Maltohexaose [cytosol] + phosphate [cytosol]. maltohexaose transport via ABC system, encoded by CDF6503_RS0115975 or CDF6503_RS0115980 or CDF6503_RS0100005.
- ATP [cytosol] + H2O [cytosol] + maltotriose [extracellular space] => ADP [cytosol] + H+ [cytosol] + maltotriose [cytosol] + phosphate [cytosol]. Maltotriose transport via ABC system (EC 3.6.3), encoded by CDF6503_RS0115980 and CDF6503_RS0115975 and CDF6503_RS0100005 and unknown gene.
- ATP [cytosol] + H2O [cytosol] + Maltose [extracellular space] => ADP [cytosol] + H+ [cytosol] + Maltose [cytosol] + phosphate [cytosol]. maltose transport via ABC system (EC 3.6.3.19), encoded by CDF6503_RS0100005 or (CDF6503_RS0100005 or CDF6503_RS0101930) or (CDF6503_RS0115980 and CDF6503_RS0115975 and unknown gene).
- Maltose [extracellular space] + Phosphoenolpyruvate [cytosol] => Maltose 6-phosphate [cytosol] + Pyruvate [cytosol]. maltose transport via PEP:Pyr PTS, encoded by (CDF6503_RS0118060 or CDF6503_RS0109625) and unknown gene and CDF6503_RS0111615 and (CDF6503_RS0109625 or CDF6503_RS0118060).
- D-Mannose [extracellular space] + Phosphoenolpyruvate [cytosol] => D-Mannose 6-phosphate [cytosol] + Pyruvate [cytosol]. D-mannose transport via PEP:Pyr PTS, encoded by (CDF6503_RS0108360 or CDF6503_RS0100500 or CDF6503_RS0112250 or CDF6503_RS0102910) or ((CDF6503_RS0100495 or CDF6503_RS0108355 or CDF6503_RS0102905 or CDF6503_RS0112245) and (CDF6503_RS0100485 or CDF6503_RS0102900 or CDF6503_RS0108350 or CDF6503_RS0112230 or CDF6503_RS0112240) and unknown gene and CDF6503_RS0111615 and (CDF6503_RS0102890 or CDF6503_RS0100490 or CDF6503_RS0108345 or CDF6503_RS0112225)).
- ATP [cytosol] + H2O [cytosol] + L-methionyl-L-alanine [extracellular space] => ADP [cytosol] + H+ [cytosol] + L-methionyl-L-alanine [cytosol] + phosphate [cytosol]. L-methionyl-L-alanine transport via ABC system, encoded by CDF6503_RS0118680 or CDF6503_RS0118665 or CDF6503_RS0118675 or CDF6503_RS0118670.
- ATP [cytosol] + H2O [cytosol] + D-Methionine [extracellular space] => ADP [cytosol] + H+ [cytosol] + D-Methionine [cytosol] + phosphate [cytosol]. D-methionine transport via ABC system, encoded by CDF6503_RS0113415 and unknown gene and (WP_003427438.1 or CDF6503_RS0113410 or CDF6503_RS0118975).
- ATP [cytosol] + H2O [cytosol] + L-Methionine Sulfoxide [extracellular space] => ADP [cytosol] + H+ [cytosol] + L-Methionine Sulfoxide [cytosol] + phosphate [cytosol]. L-methionine S-oxide transport via ABC system, encoded by unknown gene and (CDF6503_RS0113410 or CDF6503_RS0118975 or WP_003427438.1) and CDF6503_RS0113415.
- ATP [cytosol] + H2O [cytosol] + L-methionine-R-sulfoxide [extracellular space] => ADP [cytosol] + H+ [cytosol] + L-methionine-R-sulfoxide [cytosol] + phosphate [cytosol]. L-methionine R-oxide transport via ABC system, encoded by unknown gene and (WP_003427438.1 or CDF6503_RS0118975 or CDF6503_RS0113410) and CDF6503_RS0113415.
- ATP [cytosol] + H2O [cytosol] + L-methionine [extracellular space] => ADP [cytosol] + H+ [cytosol] + L-methionine [cytosol] + phosphate [cytosol]. L-methionine transport via ABC system, encoded by 691160.5.1839_23.peg or 691160.5.2757_25.peg or 691160.5.2758_24.peg or 691160.5.2759_23.peg or 691160.5.3841_23.peg.
- H+ [extracellular space] + L-methionine [extracellular space] <=> H+ [cytosol] + L-methionine [cytosol]. L-methionine reversible transport via proton symport, no gene assigned.
- Menaquinone 7 [extracellular space] => Menaquinone 7 [cytosol]. Menaquinone secretion (menaquinone 7), no gene assigned.
- D-Mannitol [extracellular space] + Phosphoenolpyruvate [cytosol] => D-Mannitol 1-phosphate [cytosol] + Pyruvate [cytosol]. mannitol transport via PEP:Pyr PTS, encoded by (CDF6503_RS0108660 or CDF6503_RS0108655) and CDF6503_RS0108655 and CDF6503_RS0108665 and unknown gene and CDF6503_RS0111615.
- H+ [extracellular space] + Mn2+ [extracellular space] => H+ [cytosol] + Mn2+ [cytosol]. manganese transport in via proton symport, no gene assigned.
- ATP [cytosol] + H2O [cytosol] + Molybdate [extracellular space] => ADP [cytosol] + H+ [cytosol] + Molybdate [cytosol] + phosphate [cytosol]. molybdate transport via ABC system (EC 3.6.3.29), encoded by CDF6503_RS0118730.
- ATP [cytosol] + H2O [cytosol] + 3-(n-Morpholino)Propanesulfonic Acid [extracellular space] => ADP [cytosol] + H+ [cytosol] + 3-(n-Morpholino)Propanesulfonic Acid [cytosol] + phosphate [cytosol]. MOPS transport via ABC system, encoded by (CDF6503_RS0113450 or CDF6503_RS0109815 or CDF6503_RS0107040) and (CDF6503_RS0113445 or CDF6503_RS0109820) and (CDF6503_RS0113455 or CDF6503_RS0109810).
- ATP [cytosol] + H2O [cytosol] + methanesulfonate [extracellular space] => ADP [cytosol] + H+ [cytosol] + methanesulfonate [cytosol] + phosphate [cytosol]. methanesulfonate transport via ABC system (periplasm), encoded by (CDF6503_RS0107040 or CDF6503_RS0109815 or CDF6503_RS0113450) and (CDF6503_RS0109820 or CDF6503_RS0113445) and (CDF6503_RS0113455 or CDF6503_RS0109810).
- Nicotinate [extracellular space] => Nicotinate [cytosol]. Uptake of Nicotinic Acid, encoded by 691160.5.3139.peg.
- H+ [extracellular space] + Sodium [cytosol] <=> H+ [cytosol] + Sodium [extracellular space]. Sodium Proton Antiporter (H:Na Is 1:1), encoded by (CDF6503_RS0118985 or CDF6503_RS0113095) or ((CDF6503_RS0113095 or CDF6503_RS0118985) and (CDF6503_RS0108110 or WP_038810809.1 or WP_038811337.1)).
- H+ [extracellular space] + Neoprontosil [extracellular space] <=> H+ [cytosol] + Neoprontosil [cytosol]. Neoprontosil transport via proton symport, no gene assigned.
- Ammonium [extracellular space] <=> Ammonium [cytosol]. Transport of Ammonium ion (EC 3.2.1.18), no gene assigned.
- O2 [extracellular space] => O2 [cytosol]. O2 transport in via diffusion, no gene assigned.
- H+ [extracellular space] + octadecanoate (n-C18:0) [extracellular space] => H+ [cytosol] + octadecanoate (n-C18:0) [cytosol]. Octadecanoate transport via proton symport, no gene assigned.
- H+ [extracellular space] + Olsalazine [extracellular space] <=> H+ [cytosol] + Olsalazine [cytosol]. Olsalazine transport via proton symport, no gene assigned.
- H+ [extracellular space] + phenylacetate [extracellular space] <=> H+ [cytosol] + phenylacetate [cytosol]. phenylacetate transport in via proton symporter, no gene assigned.
- ATP [cytosol] + H2O [cytosol] + Lead [cytosol] => ADP [cytosol] + H+ [cytosol] + Lead [extracellular space] + phosphate [cytosol]. Lead (Pb+2) ABC transporter, encoded by CDF6503_RS0113315.
- H+ [extracellular space] + p-Cresol [extracellular space] <=> H+ [cytosol] + p-Cresol [cytosol]. p-cresol transport via proton symport, no gene assigned.
- H+ [extracellular space] + L-phenylalanine [extracellular space] <=> H+ [cytosol] + L-phenylalanine [cytosol]. L-phenylalanine reversible transport via proton symport, no gene assigned.
- H+ [extracellular space] + keto-phenylpyruvate [extracellular space] <=> H+ [cytosol] + keto-phenylpyruvate [cytosol]. Phenylpyruvate transport in via proton symport reversible, no gene assigned.
- ATP [cytosol] + H2O [cytosol] + phosphate [extracellular space] => ADP [cytosol] + H+ [cytosol] + 2 phosphate [cytosol]. phosphate transport via ABC system (EC 3.6.3.27), encoded by CDF6503_RS0100535 and CDF6503_RS0109900 and CDF6503_RS0109895 and CDF6503_RS0111210.
- 3 Sodium [extracellular space] + phosphate [extracellular space] => 3 Sodium [cytosol] + phosphate [cytosol]. PIt7ir, encoded by CDF6503_RS0100450 or WP_038811087.1 or CDF6503_RS0109970.
- ATP [cytosol] + H2O [cytosol] + (R)-Pantothenate [extracellular space] => ADP [cytosol] + H+ [cytosol] + phosphate [cytosol] + (R)-Pantothenate [cytosol]. Pantothenate transport via ECF transporter, no gene assigned.
- H+ [cytosol] + Propionate [cytosol] <=> H+ [extracellular space] + Propionate [extracellular space]. Propionate transport via proton symport reversible, no gene assigned.
- H+ [extracellular space] + Phenylpropanoate [extracellular space] <=> H+ [cytosol] + Phenylpropanoate [cytosol]. 3-phenylpropionate transport via proton symport, reversible, no gene assigned.
- H+ [extracellular space] + Prontosil [extracellular space] <=> H+ [cytosol] + Prontosil [cytosol]. Prontosil transport via proton symport, no gene assigned.
- ATP [cytosol] + H2O [cytosol] + L-proline [extracellular space] => ADP [cytosol] + H+ [cytosol] + phosphate [cytosol] + L-proline [cytosol]. L-proline transport via ABC system, encoded by CDF6503_RS0113915 or CDF6503_RS0114315.
- H+ [extracellular space] + L-proline [extracellular space] <=> H+ [cytosol] + L-proline [cytosol]. L-Proline Reversible Transport via Proton Symport, no gene assigned.
- ATP [cytosol] + H2O [cytosol] + Putrescine [extracellular space] => ADP [cytosol] + H+ [cytosol] + phosphate [cytosol] + Putrescine [cytosol]. Putrescine-ABC transport (EC 3.6.3.31), encoded by CDF6503_RS0107165 and CDF6503_RS0107170 and CDF6503_RS0107180 and unknown gene and CDF6503_RS0107175 and unknown genes.
- ATP [cytosol] + H2O [cytosol] + Pyridoxamine [extracellular space] => ADP [cytosol] + H+ [cytosol] + phosphate [cytosol] + Pyridoxamine [cytosol]. Pyridoxamine transport via ECF transporter, no gene assigned.
- ATP [cytosol] + H2O [cytosol] + Pyridoxine [extracellular space] => ADP [cytosol] + H+ [cytosol] + phosphate [cytosol] + Pyridoxine [cytosol]. Pyridoxine transport via ECF transporter, encoded by 691160.5.1634_18.peg or 691160.5.1945_18.peg.
- ATP [cytosol] + H2O [cytosol] + Ubiquinone-8 [extracellular space] => ADP [cytosol] + H+ [cytosol] + phosphate [cytosol] + Ubiquinone-8 [cytosol]. Ubiquinone-8 uptake via ABC transporter, no gene assigned.
- Phosphoenolpyruvate [cytosol] + Salicin [extracellular space] => Pyruvate [cytosol] + Salicin 6-phosphate [cytosol]. salicin transport via PEP:Pyr PTS, encoded by (CDF6503_RS0116610 or CDF6503_RS0104545 or CDF6503_RS0116515 or CDF6503_RS0116710 or CDF6503_RS0116595 or CDF6503_RS0107910) and (CDF6503_RS0116710 or CDF6503_RS0104545 or CDF6503_RS0116515 or CDF6503_RS0116610 or CDF6503_RS0107910 or CDF6503_RS0116595) and unknown gene and CDF6503_RS0111615 and (CDF6503_RS0116595 or CDF6503_RS0107910 or CDF6503_RS0116610 or CDF6503_RS0104545 or CDF6503_RS0116710 or CDF6503_RS0116515).
- H+ [extracellular space] + Sulfanilamide [extracellular space] <=> H+ [cytosol] + Sulfanilamide [cytosol]. Sulfanilamide transport via proton symport, no gene assigned.
- Phosphoenolpyruvate [cytosol] + D-glucitol [extracellular space] => Pyruvate [cytosol] + D-Sorbitol 6-phosphate [cytosol]. D sorbitol transport via PEPPyr PTS, encoded by CDF6503_RS0102155 and CDF6503_RS0111615 and unknown gene and CDF6503_RS0102135 and CDF6503_RS0102140.
- H+ [extracellular space] + D-glucitol [extracellular space] <=> H+ [cytosol] + D-glucitol [cytosol]. D sorbitol transport in via proton symport, no gene assigned.
- H+ [extracellular space] + L-serine [extracellular space] <=> H+ [cytosol] + L-serine [cytosol]. L-serine reversible transport via proton symport, no gene assigned.
- ATP [cytosol] + H2O [cytosol] + Siroheme [extracellular space] => ADP [cytosol] + H+ [cytosol] + phosphate [cytosol] + Siroheme [cytosol]. Siroheme transport via ABC system, no gene assigned.
- ATP [cytosol] + H2O [cytosol] + Spermidine [extracellular space] => ADP [cytosol] + H+ [cytosol] + phosphate [cytosol] + Spermidine [cytosol]. spermidine transport via ABC system (EC 3.6.3.31), encoded by unknown gene and CDF6503_RS0107170 and CDF6503_RS0107180 and CDF6503_RS0107165 and unknown genes and CDF6503_RS0107175.
- H+ [extracellular space] + Sulfasalazine [extracellular space] <=> H+ [cytosol] + Sulfasalazine [cytosol]. Sulfasalazine transport via proton symport, no gene assigned.
- ATP [cytosol] + H2O [cytosol] + Stachyose [extracellular space] => ADP [cytosol] + H+ [cytosol] + phosphate [cytosol] + Stachyose [cytosol]. stachyose transport via ABC system (import), no gene assigned.
- H+ [extracellular space] + Succinate [extracellular space] <=> H+ [cytosol] + Succinate [cytosol]. succinate transport via proton symport, no gene assigned.
- Phosphoenolpyruvate [cytosol] + Sucrose [extracellular space] => Pyruvate [cytosol] + Sucrose 6-phosphate [cytosol]. sucrose transport via PEP:Pyr PTS (EC 2.7.1.69), encoded by (CDF6503_RS0115490 or CDF6503_RS0108220) and (CDF6503_RS0115490 or CDF6503_RS0108220) and unknown gene and CDF6503_RS0111615.
- ATP [cytosol] + H2O [cytosol] + sulfoacetate [extracellular space] => ADP [cytosol] + H+ [cytosol] + phosphate [cytosol] + sulfoacetate [cytosol]. sulfoacetate transport via ABC system, encoded by (CDF6503_RS0109810 or CDF6503_RS0113455) and (CDF6503_RS0109820 or CDF6503_RS0113445) and (CDF6503_RS0107040 or CDF6503_RS0109815 or CDF6503_RS0113450).
- H+ [extracellular space] + Sulfapyridine [extracellular space] <=> H+ [cytosol] + Sulfapyridine [cytosol]. Sulfapyridine transport via proton symport, no gene assigned.
- ATP [cytosol] + H2O [cytosol] + sulfate [extracellular space] => ADP [cytosol] + H+ [cytosol] + phosphate [cytosol] + sulfate [cytosol]. sulfate transport via ABC system (EC 3.6.3.25), encoded by unknown genes and CDF6503_RS0108765.
- H+ [extracellular space] + 1,2,4-Triaminobenzene [extracellular space] <=> H+ [cytosol] + 1,2,4-Triaminobenzene [cytosol]. 1 2 4-Triaminobenzene transport via proton symport, no gene assigned.
- ATP [cytosol] + H2O [cytosol] + Taurine [extracellular space] => ADP [cytosol] + H+ [cytosol] + phosphate [cytosol] + Taurine [cytosol]. taurine transport via ABC system (EC 3.6.3.36), encoded by (CDF6503_RS0113445 or CDF6503_RS0109820) and (CDF6503_RS0113450 or CDF6503_RS0109815 or CDF6503_RS0107040) and (CDF6503_RS0109810 or CDF6503_RS0113455).
- ATP [cytosol] + H2O [cytosol] + Thiamin [extracellular space] => ADP [cytosol] + H+ [cytosol] + phosphate [cytosol] + Thiamin [cytosol]. thiamine transport via ABC system, encoded by 691160.5.3249_24.peg or 691160.5.3342_42.peg or 691160.5.3343_43.peg or 691160.5.3344_44.peg.
- H+ [cytosol] + Thiamin [extracellular space] <=> H+ [extracellular space] + Thiamin [cytosol]. Thiamine Transport in via Proton Antiport, encoded by CDF6503_RS0111025.
- H+ [extracellular space] + L-threonine [extracellular space] <=> H+ [cytosol] + L-threonine [cytosol]. L-threonine reversible transport via proton symport, no gene assigned.
- H+ [extracellular space] + trimethylamine [extracellular space] <=> H+ [cytosol] + trimethylamine [cytosol]. Trimethylamine transport via proton symport, reversible, no gene assigned.
- Phosphoenolpyruvate [cytosol] + Trehalose [extracellular space] => Pyruvate [cytosol] + alpha,alpha-Trehalose 6-phosphate [cytosol]. trehalose transport via PEP:Pyr PTS (EC 2.7.1.69), encoded by CDF6503_RS0111615 and unknown gene and CDF6503_RS0103655 and CDF6503_RS0103655.
- H+ [extracellular space] + L-tryptophan [extracellular space] <=> H+ [cytosol] + L-tryptophan [cytosol]. L-tryptophan reversible transport via proton symport, encoded by 691160.5.1544_18.peg.
- H+ [extracellular space] + L-tyrosine [extracellular space] <=> H+ [cytosol] + L-tyrosine [cytosol]. L-tyrosine reversible transport via proton symport, no gene assigned.
- H+ [extracellular space] + uracil [extracellular space] => H+ [cytosol] + uracil [cytosol]. uracil transport in via proton symport, encoded by CDF6503_RS0111025 or (WP_009891593.1 or CDF6503_RS0112665).
- H+ [extracellular space] + L-valine [extracellular space] <=> H+ [cytosol] + L-valine [cytosol]. L-valine reversible transport via proton symport, encoded by CDF6503_RS0105530 or CDF6503_RS0106110 or CDF6503_RS0104610 or CDF6503_RS0105525.
- Sodium [extracellular space] + L-valine [extracellular space] => Sodium [cytosol] + L-valine [cytosol]. L-Valine Transport in via Sodium Symport, encoded by 691160.5.1144_27.peg or 691160.5.1145_27.peg or 691160.5.1264_27.peg or 691160.5.950_27.peg.
- H+ [extracellular space] + Xanthine [extracellular space] => H+ [cytosol] + Xanthine [cytosol]. xanthine transport in via proton symport, encoded by 691160.5.1554.peg or 691160.5.2707.peg or 691160.5.2708.peg.
- aldehydo-D-xylose [extracellular space] <=> aldehydo-D-xylose [cytosol]. D-Xylose Reversible Transport, encoded by CDF6503_RS0112765 or CDF6503_RS0115930.
- Riboflavin [extracellular space] <=> Riboflavin [cytosol]. Postulated Transport Reaction, encoded by 691160.5.80.peg.
- L-glutamate [extracellular space] + Sodium [extracellular space] => L-glutamate [cytosol] + Sodium [cytosol]. Major Facilitator (Mfs) Tcdb:2.A.18.6.3, encoded by CDF6503_RS0106155 or CDF6503_RS0109375 or CDF6503_RS0110070.
- Chloride [extracellular space] <=> Chloride [cytosol]. Major Facilitator(MFS) TCDB:2.A.1.14.6, encoded by CDF6503_RS0109120 or CDF6503_RS0118155 or WP_038810959.1.
- 7-Aminoclonazepam [extracellular space] <=> 7-Aminoclonazepam [cytosol]. 7-Aminoclonazepam transport, reversible, hypothetical reaction, no gene assigned.
- 7-Amino Nitrozepam [extracellular space] <=> 7-Amino Nitrozepam [cytosol]. 7-Amino Nitrozepam transport, reversible, hypothetical reaction, no gene assigned.
- Chloramphenicol [extracellular space] <=> Chloramphenicol [cytosol]. Chloramphenicol transport, reversible, hypothetical reaction, no gene assigned.
- Clonazepam [extracellular space] <=> Clonazepam [cytosol]. Clonazepam transport, reversible, hypothetical reaction, no gene assigned.
- Nitrosochloramphenicol [extracellular space] <=> Nitrosochloramphenicol [cytosol]. Nitrosochloramphenicol transport, reversible, hypothetical reaction, no gene assigned.
- Nitrazepam, Benzalin, Neozepam [extracellular space] <=> Nitrazepam, Benzalin, Neozepam [cytosol]. Nitrazepam transport, reversible, hypothetical reaction, no gene assigned.
- ATP [cytosol] + Cu2+ [extracellular space] + H2O [cytosol] => ADP [cytosol] + Cu2+ [cytosol] + H+ [cytosol] + phosphate [cytosol]. Copper transport via ABC system (EC 3.6.3.4), encoded by WP_003430622.1 or CDF6503_RS0113315.
- ATP [cytosol] + Cu2+ [cytosol] + H2O [cytosol] => ADP [cytosol] + Cu2+ [extracellular space] + H+ [cytosol] + phosphate [cytosol]. Copper export via ATPase (EC 3.6.3, 3.6.3.4), encoded by CDF6503_RS0113315 or WP_003430622.1.
- ATP [cytosol] + H2O [cytosol] + potassium [extracellular space] => ADP [cytosol] + H+ [extracellular space] + potassium [cytosol] + phosphate [cytosol]. H+/K+ Gastric/Non-Gastric P-ATPase And ABC ATPase (EC 3.6.3.10, 3.6.3.12), encoded by CDF6503_RS0117500 or CDF6503_RS0117505.
- potassium [extracellular space] <=> potassium [cytosol]. potassium transport via uniport reversible (facilitated diffusion), no gene assigned.
- H+ [extracellular space] + potassium [cytosol] => H+ [cytosol] + potassium [extracellular space]. potassium proton antiporter irreversible, encoded by CDF6503_RS0102270 or CDF6503_RS0102275.
- H+ [extracellular space] + potassium [extracellular space] + Zinc [cytosol] <=> H+ [cytosol] + potassium [cytosol] + Zinc [extracellular space]. Zinc transport out via antiport, no gene assigned.
- ATP [cytosol] + H2O [cytosol] + magnesium [extracellular space] => ADP [cytosol] + H+ [cytosol] + magnesium [cytosol] + phosphate [cytosol]. magnesium transport via ABC system (EC 3.6.3.2), no gene assigned.
- magnesium [cytosol] <=> magnesium [extracellular space]. magnesium transport in/out via permease (no H+), encoded by (WP_003430887.1 or KNZ77_RS06970 [WP_003429376.1] or KNZ77_RS10340 [WP_003430615.1]) or CDF6503_RS0115625.
- ATP [cytosol] + H2O [cytosol] + D-ribose [cytosol] => ADP [cytosol] + H+ [cytosol] + phosphate [cytosol] + D-ribose [extracellular space]. D-ribose transport out via ABC system, encoded by unknown gene and (CDF6503_RS0104085 or CDF6503_RS0117475) and (CDF6503_RS0104080 or CDF6503_RS0117485) and (CDF6503_RS0104090 or CDF6503_RS0117480).
- ATP [cytosol] + H2O [cytosol] + D-ribose [extracellular space] => ADP [cytosol] + H+ [cytosol] + phosphate [cytosol] + D-ribose [cytosol]. D-ribose transport via ABC system (EC 3.6.3.17), encoded by unknown gene and (CDF6503_RS0104090 or CDF6503_RS0117480) and (CDF6503_RS0104080 or CDF6503_RS0117485) and (CDF6503_RS0104085 or CDF6503_RS0117475).

Subsystem: Transport, extracellular